Cardiolipin Biosynthesis CL(13:0/i-16:0/18:0/i-19:0) (SMP0198044)

Organism: Homo sapiens
Category: Metabolic

Summary:
Cardiolipin (CL) is an important component of the inner mitochondrial membrane where it constitutes about 20% of the total lipid composition. It is essential for the optimal function of numerous enzymes that are involved in mitochondrial energy metabolism (Wikipedia). Cardiolipin biosynthesis occurs mainly in the mitochondria, but there also exists an alternative synthesis route for CDP-diacylglycerol that takes place in the endoplasmic reticulum. This second route may supplement this pathway. All membrane-localized enzymes are coloured dark green in the image. First, dihydroxyacetone phosphate (or glycerone phosphate) from glycolysis is used by the cytosolic enzyme glycerol-3-phosphate dehydrogenase [NAD(+)] to synthesize sn-glycerol 3-phosphate. Second, the mitochondrial outer membrane enzyme glycerol-3-phosphate acyltransferase esterifies an acyl-group to the sn-1 position of sn-glycerol 3-phosphate to form 1-acyl-sn-glycerol 3-phosphate (lysophosphatidic acid or LPA). Third, the enzyme 1-acyl-sn-glycerol-3-phosphate acyltransferase converts LPA into phosphatidic acid (PA or 1,2-diacyl-sn-glycerol 3-phosphate) by esterifying an acyl-group to the sn-2 position of the glycerol backbone. PA is then transferred to the inner mitochondrial membrane to continue cardiolipin synthesis. Fourth, magnesium-dependent phosphatidate cytidylyltransferase catalyzes the conversion of PA into CDP-diacylglycerol. Fifth, CDP-diacylglycerol--glycerol-3-phosphate 3-phosphatidyltransferase synthesizes phosphatidylglycerophosphate (PGP). Sixth, phosphatidylglycerophosphatase and protein-tyrosine phosphatase dephosphorylates PGP to form phosphatidylglycerol (PG). Last, cardiolipin synthase catalyzes the synthesis of cardiolipin by transferring a phosphatidyl group from a second CDP-diacylglycerol to PG. It requires a divalent metal cation cofactor.

References:
PMID 16678169, PMID 21173190, PMID 22409430, PMID 18238778, PMID 24549054, PMID 7772607, PMID 14702039, PMID 17974005